# Microbial metabolism in diverse environments - Caballeronia sp. NK8 (part 3 of 4)
KEGG pathway cabk01120
Organism: Caballeronia sp. NK8 (Prokaryotes > Bacteria > Betaproteobacteria > Caballeronia)
Projected from a reference pathway through KEGG orthologs, so not all of it need apply to this organism.

[Further reactions]
  Formylmethanofuran <=> Formate. Formylmethanofuran + H2O <=> Formate + Methanofuran (R08060, EC 1.2.7.12). Catalysed by formylmethanofuran dehydrogenase subunit A: NK8_41600; formylmethanofuran dehydrogenase subunit B: NK8_41590; formylmethanofuran dehydrogenase subunit C: NK8_41620.
  Methylamine <=> Formaldehyde. Methylamine + H2O + 2 Amicyanin <=> Formaldehyde + Ammonia + 2 Reduced amicyanin + 2 H+ (R00606, EC 1.4.9.1). Catalysed by methylamine dehydrogenase light chain: NK8_36020; methylamine dehydrogenase heavy chain: NK8_36050.
  Formaldehyde <=> Formate. Formaldehyde + NAD+ + H2O <=> Formate + NADH + H+ (R00604, EC 1.2.1.46). Catalysed by glutathione-independent formaldehyde dehydrogenase: fdhA (NK8_29640).
  S-(Hydroxymethyl)glutathione <=> S-Formylglutathione. S-(Hydroxymethyl)glutathione + NAD+ <=> S-Formylglutathione + NADH + H+ (R06983, EC 1.1.1.284). Catalysed by S-(hydroxymethyl)glutathione dehydrogenase / alcohol dehydrogenase: NK8_05640.
  S-Formylglutathione <=> Formate. S-Formylglutathione + H2O <=> Formate + Glutathione (R00527, EC 3.1.2.12). Catalysed by S-formylglutathione hydrolase: fghA (NK8_05650).
  Formaldehyde <=> 5,10-Methylenetetrahydromethanopterin. 5,6,7,8-Tetrahydromethanopterin + Formaldehyde <=> 5,10-Methylenetetrahydromethanopterin + H2O (R08058, EC 4.2.1.147). Catalysed by 5,6,7,8-tetrahydromethanopterin hydro-lyase: fae (NK8_41360), fae (NK8_51900), fae (NK8_52290).
  Toluene <=> o-Cresol. Toluene + Oxygen + NADH + H+ <=> o-Cresol + NAD+ + H2O (R03560, EC 1.14.13.243). Catalysed by phenol/toluene 2-monooxygenase (NADH) P3/A3: NK8_49960; phenol/toluene 2-monooxygenase (NADH) P1/A1: NK8_49940; phenol/toluene 2-monooxygenase (NADH) P2/A2: NK8_49950; phenol/toluene 2-monooxygenase (NADH) P4/A4: NK8_49970; phenol/toluene 2-monooxygenase (NADH) P5/A5: NK8_49980; phenol/toluene 2-monooxygenase (NADH) P0/A0: NK8_49930.
  o-Cresol <=> 2,3-Dihydroxytoluene. o-Cresol + Oxygen + NADH + H+ <=> 2,3-Dihydroxytoluene + NAD+ + H2O (R03608, EC 1.14.13.243). Catalysed by phenol/toluene 2-monooxygenase (NADH) P3/A3: NK8_49960; phenol/toluene 2-monooxygenase (NADH) P1/A1: NK8_49940; phenol/toluene 2-monooxygenase (NADH) P2/A2: NK8_49950; phenol/toluene 2-monooxygenase (NADH) P4/A4: NK8_49970; phenol/toluene 2-monooxygenase (NADH) P5/A5: NK8_49980; phenol/toluene 2-monooxygenase (NADH) P0/A0: NK8_49930.
  Toluene <=> 3-Cresol. Toluene + Oxygen + NADPH + H+ <=> 3-Cresol + NADP+ + H2O (R03562, EC 1.14.13.-). Catalysed by toluene monooxygenase electron transfer component: NK8_60790.
  3-Cresol <=> 2,3-Dihydroxytoluene. 3-Cresol + Oxygen + NADPH + H+ <=> 2,3-Dihydroxytoluene + NADP+ + H2O (R03566, EC 1.14.13.7). Catalysed by phenol 2-monooxygenase (NADPH): NK8_79220.
  3-Hydroxybenzaldehyde <=> 3-Hydroxybenzoate. 3-Hydroxybenzaldehyde + NAD+ + H2O <=> 3-Hydroxybenzoate + NADH + H+ (R07667, EC 1.2.1.28). Catalysed by benzaldehyde dehydrogenase (NAD): NK8_62290, NK8_73240.
  Toluene <=> 4-Cresol. Toluene + NADH + H+ + Oxygen <=> 4-Cresol + NAD+ + H2O (R05666, EC 1.14.13.236). Catalysed by toluene monooxygenase electron transfer component: NK8_60790.
  4-Cresol <=> 4-Hydroxybenzaldehyde. 4-Cresol + 4 Oxidized azurin + H2O <=> 4-Hydroxybenzaldehyde + 4 Reduced azurin + 4 H+ (R02675, EC 1.17.9.1). Catalysed by 4-cresol dehydrogenase (hydroxylating) flavoprotein subunit: NK8_38650.
  4-Hydroxybenzaldehyde <=> 4-Hydroxybenzoate. 4-Hydroxybenzaldehyde + NAD+ + H2O <=> 4-Hydroxybenzoate + NADH + H+ (R01293, EC 1.2.1.28). Catalysed by benzaldehyde dehydrogenase (NAD): NK8_62290, NK8_73240.
  D-Gluconic acid <=> 6-Phospho-D-gluconate. ATP + D-Gluconic acid <=> ADP + 6-Phospho-D-gluconate (R01737, EC 2.7.1.12). Catalysed by gluconokinase: NK8_23090.
  D-Gluconic acid <=> 2-Keto-D-gluconic acid. D-Gluconic acid + NADP+ <=> 2-Keto-D-gluconic acid + NADPH + H+ (R01739, EC 1.1.1.215). Catalysed by glyoxylate/hydroxypyruvate/2-ketogluconate reductase: NK8_15360, NK8_20140.
  D-Gluconic acid <=> 2-Keto-D-gluconic acid. D-Gluconic acid + FAD <=> 2-Keto-D-gluconic acid + FADH2 (R01741, EC 1.1.99.3). Catalysed by gluconate 2-dehydrogenase (acceptor) , cytochrome c subunit: NK8_60620.
  L-Aspartate 4-semialdehyde <=> (2S,4S)-4-Hydroxy-2,3,4,5-tetrahydrodipicolinate. L-Aspartate 4-semialdehyde + Pyruvate <=> (2S,4S)-4-Hydroxy-2,3,4,5-tetrahydrodipicolinate + H2O (R10147, EC 4.3.3.7). Catalysed by 4-hydroxy-tetrahydrodipicolinate synthase: NK8_18210, NK8_58900, NK8_80930.
  5-Hydroxyectoine <=> (2S,3S)-2-Acetamido-3-hydroxy-4-aminobutyrate. 5-Hydroxyectoine + H2O <=> (2S,3S)-2-Acetamido-3-hydroxy-4-aminobutyrate (R13638, EC 3.5.4.44). Catalysed by ectoine hydrolase: doeA.
  (2S,3S)-2-Acetamido-3-hydroxy-4-aminobutyrate <=> 4-Amino-L-allothreonine. (2S,3S)-2-Acetamido-3-hydroxy-4-aminobutyrate + H2O <=> 4-Amino-L-allothreonine + Acetate (R13639, EC 3.5.1.125). Catalysed by N2-acetyl-L-2,4-diaminobutanoate deacetylase: doeB.
  Pimeloyl-CoA <=> 6-Carboxyhex-2-enoyl-CoA. Pimeloyl-CoA + NAD+ <=> 6-Carboxyhex-2-enoyl-CoA + NADH + H+ (R05311, EC 1.3.1.62). Catalysed by pimeloyl-CoA dehydrogenase large subunit: NK8_17530, NK8_52200; pimeloyl-CoA dehydrogenase small subunit: NK8_17520, NK8_78240.
  3-Hydroxypimeloyl-CoA <=> 3-Oxopimeloyl-CoA. 3-Hydroxypimeloyl-CoA + NAD+ <=> 3-Oxopimeloyl-CoA + NADH + H+ (R05305, EC 1.1.1.35). Catalysed by 3-hydroxyacyl-CoA dehydrogenase: NK8_02980, NK8_14130, NK8_64200, NK8_78220.
  3-Oxopimeloyl-CoA <=> Glutaryl-CoA. 3-Oxopimeloyl-CoA + CoA <=> Glutaryl-CoA + Acetyl-CoA (R05586, EC 2.3.1.16). Catalysed by acetyl-CoA acyltransferase: NK8_14150, NK8_02990.
  Xanthine <=> Urate. Xanthine + NAD+ + H2O <=> Urate + NADH + H+ (R02103, EC 1.17.1.4). Catalysed by xanthine dehydrogenase YagR molybdenum-binding subunit: NK8_32050, NK8_61700, NK8_63610; xanthine dehydrogenase YagS FAD-binding subunit: NK8_32060, NK8_61690, NK8_63620; xanthine dehydrogenase small subunit: xdhA (NK8_07620), xdhA (NK8_22330); xanthine dehydrogenase large subunit: xdhB (NK8_07610), xdhB (NK8_22320); xanthine dehydrogenase YagT iron-sulfur-binding subunit: NK8_32070, NK8_61680, paoA (NK8_63630).
  5-Hydroxyisourate <=> 5-Hydroxy-2-oxo-4-ureido-2,5-dihydro-1H-imidazole-5-carboxylate. 5-Hydroxyisourate + H2O <=> 5-Hydroxy-2-oxo-4-ureido-2,5-dihydro-1H-imidazole-5-carboxylate (R06601, EC 3.5.2.17). Catalysed by 5-hydroxyisourate hydrolase: uraH (NK8_12000), uraH (NK8_36250), uraH (NK8_36260).
  (S)-Allantoin <=> Allantoate. (S)-Allantoin + H2O <=> Allantoate (R02425, EC 3.5.2.5). Catalysed by allantoinase: puuE (NK8_11920), NK8_48770.
  Allantoate <=> (S)-Ureidoglycolate + Urea. Allantoate + H2O <=> (S)-Ureidoglycolate + Urea (R02422, EC 3.5.3.4). Catalysed by allantoicase: alc (NK8_11940), alc (NK8_23320).
  Urea <=> HCO3- + Ammonia. Urea + 2 H2O <=> HCO3- + 2 Ammonia (R13420, EC 3.5.1.5). Catalysed by urease subunit alpha: ureC (NK8_21300); urease subunit beta: NK8_21290, NK8_40960; urease subunit gamma: NK8_21280.
  Ammonia <=> L-Glutamine. ATP + L-Glutamate + Ammonia <=> ADP + Orthophosphate + L-Glutamine (R00253, EC 6.3.1.2). Catalysed by glutamine synthetase: glnA (NK8_09700), NK8_39140, NK8_54860.
  (S)-Allantoin <=> (R)(-)-Allantoin (R03925, EC 5.1.99.3). Catalysed by allantoin racemase: NK8_11910.
  Urate <=> 5-Hydroxyisourate. Urate + NADH + H+ + Oxygen <=> 5-Hydroxyisourate + NAD+ + H2O (R09514, EC 1.14.13.113). Catalysed by FAD-dependent urate hydroxylase: NK8_56050.
  Acrylic acid <=> Propenoyl-CoA. Acetyl-CoA + Acrylic acid <=> Acetate + Propenoyl-CoA (R05509, EC 2.8.3.12). Catalysed by glutaconate CoA-transferase, subunit A: NK8_65870; glutaconate CoA-transferase, subunit B: NK8_65860.
  Acrylic acid <=> Acrylamide. Acrylic acid + Ammonia <=> Acrylamide + H2O (R05551, EC 3.5.1.4). Catalysed by amidase: NK8_36170, NK8_46970, NK8_50070, NK8_50110, NK8_60580.
  Acrylamide <=> Acrylonitrile. Acrylamide <=> Acrylonitrile + H2O (R05379, EC 4.2.1.84). Catalysed by nitrile hydratase subunit alpha: nthA (NK8_33410), NK8_71180; nitrile hydratase subunit beta: nthB (NK8_33420), NK8_71190.
  Sulfate <=> Adenylyl sulfate. ADP + Sulfate <=> Orthophosphate + Adenylyl sulfate (R00530, EC 2.7.7.5). Catalysed by sulfate adenylyltransferase (ADP) / ATP adenylyltransferase: NK8_38520.
  Sulfite <=> Sulfate. Sulfite + Quinone + H2O <=> Sulfate + Hydroquinone (R11487, EC 1.8.5.6). Catalysed by sulfite dehydrogenase (quinone) subunit SoeA: NK8_15430; sulfite dehydrogenase (quinone) subunit SoeB: NK8_15440; sulfite dehydrogenase (quinone) subunit SoeC: NK8_15450.
  O-Succinyl-L-homoserine + Hydrogen sulfide <=> L-Homocysteine + Succinate (R01288, EC 2.5.1.-). Catalysed by O-succinylhomoserine sulfhydrylase: NK8_30660.
  3-Oxoadipate <=> 2-Maleylacetate. 3-Oxoadipate + NAD+ <=> 2-Maleylacetate + NADH + H+ (R02988, EC 1.3.1.32). Catalysed by maleylacetate reductase: NK8_47750, NK8_75630, NK8_76380, tfdF (NK8_82480).
  3-Oxoadipate <=> 2-Maleylacetate. 3-Oxoadipate + NADP+ <=> 2-Maleylacetate + NADPH + H+ (R02989, EC 1.3.1.32). Catalysed by maleylacetate reductase: NK8_47750, NK8_75630, NK8_76380, tfdF.
  3-Oxoadipate <=> 3-Oxoadipyl-CoA. Succinyl-CoA + 3-Oxoadipate <=> Succinate + 3-Oxoadipyl-CoA (R02990, EC 2.8.3.6). Catalysed by 3-oxoadipate CoA-transferase, alpha subunit: NK8_10950; 3-oxoadipate CoA-transferase, beta subunit: NK8_10960.
  Methanethiol <=> Hydrogen sulfide. Methanethiol + Oxygen + H2O <=> Hydrogen sulfide + Formaldehyde + Hydrogen peroxide (R01851, EC 1.8.3.4). Catalysed by methanethiol oxidase: NK8_14950.
  Anthranilate <=> Anthraniloyl-CoA. ATP + Anthranilate + CoA <=> AMP + Diphosphate + Anthraniloyl-CoA (R00982, EC 6.2.1.32). Catalysed by 2-aminobenzoate-CoA ligase: NK8_53010.
  Anthraniloyl-CoA <=> 2-Amino-5-oxocyclohex-1-enecarbonyl-CoA. Anthraniloyl-CoA + Oxygen + 2 NADH + 2 H+ <=> 2-Amino-5-oxocyclohex-1-enecarbonyl-CoA + H2O + 2 NAD+ (R03998, EC 1.14.13.40). Catalysed by anthraniloyl-CoA monooxygenase: NK8_53080.
  Anthraniloyl-CoA <=> 2-Amino-5-oxocyclohex-1-enecarbonyl-CoA. Anthraniloyl-CoA + Oxygen + 2 NADPH + 2 H+ <=> 2-Amino-5-oxocyclohex-1-enecarbonyl-CoA + H2O + 2 NADP+ (R03999, EC 1.14.13.40). Catalysed by anthraniloyl-CoA monooxygenase: NK8_53080.
  Thiosulfate <=> Sulfite. Thiosulfate + Cyanide ion <=> Sulfite + Thiocyanate (R01931, EC 2.8.1.1). Catalysed by thiosulfate/3-mercaptopyruvate sulfurtransferase: NK8_31150.
  Parapyruvate <=> Pyruvate. Parapyruvate <=> 2 Pyruvate (R00008, EC 4.1.3.17). Catalysed by 4-hydroxy-4-methyl-2-oxoglutarate aldolase: ligK (NK8_62530).
  D-Glucose 1-phosphate <=> UDP-glucose. UTP + D-Glucose 1-phosphate <=> Diphosphate + UDP-glucose (R00289, EC 2.7.7.9). Catalysed by UTP--glucose-1-phosphate uridylyltransferase: galU (NK8_18860).
  UDP-glucose <=> UDP-glucuronate. UDP-glucose + H2O + 2 NAD+ <=> UDP-glucuronate + 2 NADH + 2 H+ (R00286, EC 1.1.1.22). Catalysed by UDPglucose 6-dehydrogenase: NK8_20760.
  4-Carboxy-4-hydroxy-2-oxoadipate <=> Pyruvate + Oxaloacetate. 4-Carboxy-4-hydroxy-2-oxoadipate <=> Oxaloacetate + Pyruvate (R00350, EC 4.1.3.17). Catalysed by 4-hydroxy-4-methyl-2-oxoglutarate aldolase: ligK.
  O-Phospho-L-serine <=> L-Serine. O-Phospho-L-serine + H2O <=> L-Serine + Orthophosphate (R00582, EC 3.1.3.3). Catalysed by phosphoserine phosphatase: serB (NK8_15740).
  (R)-Lactate <=> Pyruvate. (R)-Lactate + NAD+ <=> Pyruvate + NADH + H+ (R00704, EC 1.1.1.28). Catalysed by D-lactate dehydrogenase (quinone): dld (NK8_79780); D-lactate dehydrogenase: NK8_54320.
  Ethanol <=> Acetaldehyde. Ethanol + NADP+ <=> Acetaldehyde + NADPH + H+ (R00746, EC 1.1.1.2). Catalysed by alcohol dehydrogenase (NADP+): NK8_63140.
  Ethanol <=> Acetaldehyde. Ethanol + NAD+ <=> Acetaldehyde + NADH + H+ (R00754, EC 1.1.1.1). Catalysed by S-(hydroxymethyl)glutathione dehydrogenase / alcohol dehydrogenase: NK8_05640; alcohol dehydrogenase, propanol-preferring: NK8_35180, adhP (NK8_67350), NK8_71770, adhP (NK8_82540).
  D-Fructose 1-phosphate <=> Glycerone phosphate. D-Fructose 1-phosphate <=> Glycerone phosphate + D-Glyceraldehyde (R02568, EC 4.1.2.13). Catalysed by fructose-bisphosphate aldolase, class I: NK8_62720; fructose-bisphosphate aldolase, class II: NK8_05340, NK8_41450.
  alpha-D-Glucose <=> beta-D-Glucose (R01602, EC 5.1.3.3). Catalysed by aldose 1-epimerase: NK8_23480, NK8_35330, NK8_59710, NK8_61280, NK8_61410.
  D-Glucono-1,5-lactone <=> D-Gluconic acid. D-Glucono-1,5-lactone + H2O <=> D-Gluconic acid (R01519, EC 3.1.1.17). Catalysed by gluconolactonase: NK8_04740, NK8_39330, NK8_73670, NK8_76020.
  beta-D-Glucose <=> beta-D-Glucose 6-phosphate. ATP + beta-D-Glucose <=> ADP + beta-D-Glucose 6-phosphate (R01600, EC 2.7.1.2). Catalysed by glucokinase: NK8_07970.
  beta-D-Glucose <=> beta-D-Glucose 6-phosphate. Polyphosphate + beta-D-Glucose <=> Polyphosphate + beta-D-Glucose 6-phosphate (R02187, EC 2.7.1.63). Catalysed by polyphosphate glucokinase: NK8_34660.
  alpha-D-Glucose <=> alpha-D-Glucose 6-phosphate. ATP + alpha-D-Glucose <=> ADP + alpha-D-Glucose 6-phosphate (R01786, EC 2.7.1.2). Catalysed by glucokinase: NK8_07970.
  alpha-D-Glucose <=> alpha-D-Glucose 6-phosphate. Polyphosphate + alpha-D-Glucose <=> Polyphosphate + alpha-D-Glucose 6-phosphate (R02189, EC 2.7.1.63). Catalysed by polyphosphate glucokinase: NK8_34660.
  D-Glucose 1-phosphate <=> alpha-D-Glucose 6-phosphate (R00959, EC 5.4.2.2). Catalysed by phosphomannomutase / phosphoglucomutase: NK8_21370.
  myo-Inositol <=> 2,4,6/3,5-Pentahydroxycyclohexanone. myo-Inositol + NAD+ <=> 2,4,6/3,5-Pentahydroxycyclohexanone + NADH + H+ (R01183, EC 1.1.1.18). Catalysed by myo-inositol 2-dehydrogenase / D-chiro-inositol 1-dehydrogenase: NK8_18890, iolG (NK8_18900), iolG (NK8_47810).
  2,4,6/3,5-Pentahydroxycyclohexanone <=> 3D-3,5/4-Trihydroxycyclohexane-1,2-dione. 2,4,6/3,5-Pentahydroxycyclohexanone <=> 3D-3,5/4-Trihydroxycyclohexane-1,2-dione + H2O (R02782, EC 4.2.1.44). Catalysed by inosose dehydratase: iolE (NK8_18970).
  3D-3,5/4-Trihydroxycyclohexane-1,2-dione <=> 5-Deoxy-D-glucuronate. 3D-3,5/4-Trihydroxycyclohexane-1,2-dione + H2O <=> 5-Deoxy-D-glucuronate (R08603, EC 3.7.1.22). Catalysed by 3D-(3,5/4)-trihydroxycyclohexane-1,2-dione acylhydrolase (decyclizing): iolD (NK8_18960).
  5-Deoxy-D-glucuronate <=> 2-Deoxy-5-keto-D-gluconic acid (R08503, EC 5.3.1.30). Catalysed by 5-deoxy-glucuronate isomerase: iolB (NK8_18980).
  2-Deoxy-5-keto-D-gluconic acid <=> 2-Deoxy-5-keto-D-gluconic acid 6-phosphate. 2-Deoxy-5-keto-D-gluconic acid + ATP <=> 2-Deoxy-5-keto-D-gluconic acid 6-phosphate + ADP (R05661, EC 2.7.1.92). Catalysed by 5-dehydro-2-deoxygluconokinase: iolC (NK8_18950).
  Benzoyl phosphate <=> Benzoate. Benzoyl phosphate + H2O <=> Benzoate + Orthophosphate (R01421, EC 3.6.1.7). Catalysed by acylphosphatase: NK8_42000.
  Pyridoxamine <=> Pyridoxal. Pyridoxamine + H2O + Oxygen <=> Pyridoxal + Ammonia + Hydrogen peroxide (R01710, EC 1.4.3.5). Catalysed by pyridoxamine 5'-phosphate oxidase: pdxH (NK8_22680).
  Pyridoxine <=> Pyridoxal. Pyridoxine + Oxygen <=> Pyridoxal + Hydrogen peroxide (R01711, EC 1.4.3.5). Catalysed by pyridoxamine 5'-phosphate oxidase: pdxH.
  L-Homoserine <=> O-Phospho-L-homoserine. ATP + L-Homoserine <=> ADP + O-Phospho-L-homoserine (R01771, EC 2.7.1.39). Catalysed by homoserine kinase type II: NK8_31080.
  O-Phospho-L-homoserine <=> L-Threonine. O-Phospho-L-homoserine + H2O <=> L-Threonine + Orthophosphate (R01466, EC 4.2.3.1). Catalysed by threonine synthase: NK8_13640.
  L-Threonine <=> Glycine. L-Threonine <=> Glycine + Acetaldehyde (R00751, EC 4.1.2.48). Catalysed by threonine aldolase: ltaE (NK8_11980), NK8_19040, NK8_69780.
  L-Homoserine <=> L-Aspartate 4-semialdehyde. L-Homoserine + NAD+ <=> L-Aspartate 4-semialdehyde + NADH + H+ (R01773, EC 1.1.1.3). Catalysed by homoserine dehydrogenase: NK8_13630.
  L-Homoserine <=> L-Aspartate 4-semialdehyde. L-Homoserine + NADP+ <=> L-Aspartate 4-semialdehyde + NADPH + H+ (R01775, EC 1.1.1.3). Catalysed by homoserine dehydrogenase: NK8_13630.
  L-Homoserine <=> O-Succinyl-L-homoserine. Succinyl-CoA + L-Homoserine <=> CoA + O-Succinyl-L-homoserine (R01777, EC 2.3.1.46). Catalysed by homoserine O-acetyltransferase/O-succinyltransferase: NK8_00480, NK8_72130.
  Androstenedione <=> Androsta-1,4-diene-3,17-dione. Androstenedione + Acceptor <=> Androsta-1,4-diene-3,17-dione + Reduced acceptor (R09884, EC 1.3.99.4). Catalysed by 3-oxosteroid 1-dehydrogenase: NK8_75570.
  Pectate <=> Digalacturonate. Pectate + H2O <=> Digalacturonate + Pectate (R02360, EC 3.2.1.15). Catalysed by polygalacturonase: NK8_54140.
  (S)-Lactaldehyde <=> (S)-Lactate. (S)-Lactaldehyde + NAD+ + H2O <=> (S)-Lactate + NADH + H+ (R01446, EC 1.2.1.22). Catalysed by lactaldehyde dehydrogenase / glycolaldehyde dehydrogenase: aldA; lactaldehyde dehydrogenase: NK8_04910.
  L-Rhamnofuranose <=> L-Rhamnono-1,4-lactone. L-Rhamnofuranose + NAD+ <=> L-Rhamnono-1,4-lactone + NADH + H+ (R03942, EC 1.1.1.173). Catalysed by L-rhamnose 1-dehydrogenase: NK8_34400.
  L-Rhamnonate <=> 2-Dehydro-3-deoxy-L-rhamnonate. L-Rhamnonate <=> 2-Dehydro-3-deoxy-L-rhamnonate + H2O (R03774, EC 4.2.1.90). Catalysed by L-rhamnonate dehydratase: rhmD (NK8_34390).
  2-Dehydro-3-deoxy-L-rhamnonate <=> 2,4-Diketo-3-deoxy-L-fuconate. 2-Dehydro-3-deoxy-L-rhamnonate + NAD+ <=> 2,4-Diketo-3-deoxy-L-fuconate + NADH + H+ (R11339, EC 1.1.1.401). Catalysed by 2-dehydro-3-deoxy-L-rhamnonate dehydrogenase (NAD+): NK8_34370, NK8_37390, NK8_50690, NK8_75990, NK8_76400.
  2,4-Diketo-3-deoxy-L-fuconate <=> (S)-Lactate. 2,4-Diketo-3-deoxy-L-fuconate + H2O <=> (S)-Lactate + Pyruvate (R10691, EC 3.7.1.26). Catalysed by 2,4-didehydro-3-deoxy-L-rhamnonate hydrolase: NK8_29360, NK8_37400, NK8_76000.
  epsilon-Caprolactone <=> 6-Hydroxyhexanoic acid. epsilon-Caprolactone + H2O <=> 6-Hydroxyhexanoic acid (R03751, EC 3.1.1.17). Catalysed by gluconolactonase: NK8_04740, NK8_39330, NK8_73670, NK8_76020.
  4-Hydroxyphenylacetate <=> 3,4-Dihydroxyphenylacetate. 4-Hydroxyphenylacetate + Oxygen + NADH + H+ <=> 3,4-Dihydroxyphenylacetate + NAD+ + H2O (R02698, EC 1.14.14.9). Catalysed by 4-hydroxyphenylacetate 3-monooxygenase: NK8_53430, NK8_77800; flavin reductase (NADH): hpaC (NK8_36200).
  N-Succinyl-LL-2,6-diaminoheptanedioate <=> LL-2,6-Diaminoheptanedioate. N-Succinyl-LL-2,6-diaminoheptanedioate + H2O <=> Succinate + LL-2,6-Diaminoheptanedioate (R02734, EC 3.5.1.18). Catalysed by succinyl-diaminopimelate desuccinylase: dapE (NK8_11300), NK8_66730.
  LL-2,6-Diaminoheptanedioate <=> meso-2,6-Diaminoheptanedioate (R02735, EC 5.1.1.7). Catalysed by diaminopimelate epimerase: dapF (NK8_28360).
  meso-2,6-Diaminoheptanedioate <=> L-Lysine. meso-2,6-Diaminoheptanedioate <=> L-Lysine + CO2 (R00451, EC 4.1.1.20). Catalysed by diaminopimelate decarboxylase: lysA (NK8_25440).
  L-Fuculose 1-phosphate <=> (S)-Lactaldehyde + Glycerone phosphate. L-Fuculose 1-phosphate <=> Glycerone phosphate + (S)-Lactaldehyde (R02262, EC 4.1.2.17). Catalysed by L-fuculose-phosphate aldolase: NK8_52910.
  2-Carboxy-2,5-dihydro-5-oxofuran-2-acetate <=> 3-Carboxy-cis,cis-muconate (R03307, EC 5.5.1.2). Catalysed by 3-carboxy-cis,cis-muconate cycloisomerase: NK8_10980, NK8_54680.
  2-Carboxy-2,5-dihydro-5-oxofuran-2-acetate <=> 2-Oxo-2,3-dihydrofuran-5-acetate. 2-Carboxy-2,5-dihydro-5-oxofuran-2-acetate <=> 2-Oxo-2,3-dihydrofuran-5-acetate + CO2 (R03470, EC 4.1.1.44). Catalysed by 4-carboxymuconolactone decarboxylase: NK8_04360, NK8_04700, pcaC (NK8_11000), NK8_43350, NK8_48130, NK8_63840.
  3-Hydroxy-3-(4-methylpent-3-en-1-yl)glutaryl-CoA <=> 7-Methyl-3-oxo-6-octenoyl-CoA. 3-Hydroxy-3-(4-methylpent-3-en-1-yl)glutaryl-CoA <=> 7-Methyl-3-oxo-6-octenoyl-CoA + Acetate (R08090, EC 4.1.3.4). Catalysed by hydroxymethylglutaryl-CoA lyase: NK8_00780, NK8_35070, NK8_42850, NK8_46600, NK8_51670, NK8_73560, NK8_79520.
  7-Methyl-3-oxo-6-octenoyl-CoA <=> 5-Methylhex-4-enoyl-CoA + Acetyl-CoA. 7-Methyl-3-oxo-6-octenoyl-CoA + CoA <=> 5-Methylhex-4-enoyl-CoA + Acetyl-CoA (R08091, EC 2.3.1.16). Catalysed by acetyl-CoA acyltransferase: NK8_14150, NK8_02990.
  (2E)-5-Methylhexa-2,4-dienoyl-CoA <=> 3-Hydroxy-5-methylhex-4-enoyl-CoA. (2E)-5-Methylhexa-2,4-dienoyl-CoA + H2O <=> 3-Hydroxy-5-methylhex-4-enoyl-CoA (R08093, EC 4.2.1.17). Catalysed by enoyl-CoA hydratase: NK8_24320, NK8_70020, NK8_73310.
  5-Methyl-3-oxo-4-hexenoyl-CoA <=> 3-Methylcrotonyl-CoA. 5-Methyl-3-oxo-4-hexenoyl-CoA + CoA <=> 3-Methylcrotonyl-CoA + Acetyl-CoA (R08095, EC 2.3.1.16). Catalysed by acetyl-CoA acyltransferase: NK8_14150, NK8_02990.
  (S)-Mandelate <=> (R)-Mandelate (R03791, EC 5.1.2.2). Catalysed by mandelate racemase: NK8_62270.
  (S)-4-Hydroxymandelate <=> 4-Hydroxyphenylglyoxylate. (S)-4-Hydroxymandelate + Acceptor <=> 4-Hydroxyphenylglyoxylate + Reduced acceptor (R04160, EC 1.1.99.31). Catalysed by (S)-mandelate dehydrogenase: NK8_62260, NK8_73200, NK8_77950.
  4-Hydroxyphenylglyoxylate <=> 4-Hydroxybenzaldehyde. 4-Hydroxyphenylglyoxylate <=> 4-Hydroxybenzaldehyde + CO2 (R02672, EC 4.1.1.7). Catalysed by benzoylformate decarboxylase: NK8_62250, NK8_73250.
  (S)-4-Hydroxymandelate <=> (R)-4-Hydroxymandelate (R04161, EC 5.1.2.2). Catalysed by mandelate racemase: NK8_62270.
  Chloranil <=> Tetrachlorohydroquinone. Tetrachlorohydroquinone + NAD+ <=> Chloranil + NADH + H+ (R11585, EC 1.1.1.404). Catalysed by tetrachlorobenzoquinone reductase: NK8_60920.
  2-Chloromaleylacetate <=> 2-Maleylacetate. 2-Chloromaleylacetate + NADH <=> 2-Maleylacetate + NAD+ + Cl- (R05355, EC 1.3.1.32). Catalysed by maleylacetate reductase: NK8_47750, NK8_75630, NK8_76380, tfdF.
  2-Aminoethylphosphonate <=> Phosphonoacetaldehyde. 2-Aminoethylphosphonate + Pyruvate <=> Phosphonoacetaldehyde + L-Alanine (R04152, EC 2.6.1.37). Catalysed by 2-aminoethylphosphonate-pyruvate transaminase: NK8_07550.
  O-Phospho-L-serine <=> 3-Phosphonooxypyruvate. O-Phospho-L-serine + 2-Oxoglutarate <=> 3-Phosphonooxypyruvate + L-Glutamate (R04173, EC 2.6.1.52). Catalysed by phosphoserine aminotransferase: serC (NK8_20850).
  2,3,4,5-Tetrahydrodipicolinate <=> (2S,4S)-4-Hydroxy-2,3,4,5-tetrahydrodipicolinate. 2,3,4,5-Tetrahydrodipicolinate + NAD+ + H2O <=> (2S,4S)-4-Hydroxy-2,3,4,5-tetrahydrodipicolinate + NADH + H+ (R04198, EC 1.17.1.8). Catalysed by 4-hydroxy-tetrahydrodipicolinate reductase: dapB (NK8_23280).
  2,3,4,5-Tetrahydrodipicolinate <=> (2S,4S)-4-Hydroxy-2,3,4,5-tetrahydrodipicolinate. 2,3,4,5-Tetrahydrodipicolinate + NADP+ + H2O <=> (2S,4S)-4-Hydroxy-2,3,4,5-tetrahydrodipicolinate + NADPH + H+ (R04199, EC 1.17.1.8). Catalysed by 4-hydroxy-tetrahydrodipicolinate reductase: dapB.
  2-Chloro-2,5-dihydro-5-oxofuran-2-acetate <=> 3-Chloro-cis,cis-muconate (R04259, EC 5.5.1.7). Catalysed by chloromuconate cycloisomerase: tfdD (NK8_82460).
  3-Chloro-cis,cis-muconate <=> Protoanemonin. 3-Chloro-cis,cis-muconate <=> Protoanemonin + Hydrochloric acid + CO2 (R05390, EC 5.5.1.1). Catalysed by muconate cycloisomerase: NK8_35970, catB.
  Protoanemonin <=> cis-Acetylacrylate. Protoanemonin + H2O <=> cis-Acetylacrylate (R05510, EC 3.1.1.45). Catalysed by carboxymethylenebutenolidase: NK8_21430, NK8_31140, tfdE (NK8_82470).
  2-Bromomaleylacetate <=> 2-Maleylacetate. 2-Bromomaleylacetate + NADH + H+ <=> 2-Maleylacetate + NAD+ + Bromide (R07781, EC 1.3.1.32). Catalysed by maleylacetate reductase: NK8_47750, NK8_75630, NK8_76380, tfdF.
  2,3,4,5-Tetrahydrodipicolinate <=> N-Succinyl-2-L-amino-6-oxoheptanedioate. Succinyl-CoA + 2,3,4,5-Tetrahydrodipicolinate + H2O <=> CoA + N-Succinyl-2-L-amino-6-oxoheptanedioate (R04365, EC 2.3.1.117). Catalysed by 2,3,4,5-tetrahydropyridine-2,6-dicarboxylate N-succinyltransferase: dapD (NK8_11320).
  N-Succinyl-LL-2,6-diaminoheptanedioate <=> N-Succinyl-2-L-amino-6-oxoheptanedioate. N-Succinyl-LL-2,6-diaminoheptanedioate + 2-Oxoglutarate <=> N-Succinyl-2-L-amino-6-oxoheptanedioate + L-Glutamate (R04475, EC 2.6.1.17). Catalysed by acetylornithine/N-succinyldiaminopimelate aminotransferase: NK8_06320; N-succinyldiaminopimelate aminotransferase: NK8_11330.
  4-Carboxy-4-hydroxy-2-oxoadipate <=> (1E,3E)-4-Hydroxybuta-1,3-diene-1,2,4-tricarboxylate. 4-Carboxy-4-hydroxy-2-oxoadipate <=> (1E)-4-Oxobut-1-ene-1,2,4-tricarboxylate + H2O (R04478, EC 4.2.1.83). Catalysed by 4-oxalmesaconate hydratase: NK8_43380, NK8_57990, NK8_62540.
  cis-4-Carboxymethylenebut-2-en-4-olide <=> 2-Maleylacetate. cis-4-Carboxymethylenebut-2-en-4-olide + H2O <=> 2-Maleylacetate (R03893, EC 3.1.1.45). Catalysed by carboxymethylenebutenolidase: NK8_21430, NK8_31140, tfdE.
  1,1-Dichloro-2,2-bis(4-chlorophenyl)ethylene <=> cis-3-[2,2-Dichloro-1-(4-chlorophenyl)vinyl]-6-chlorocyclohexa-3,5-diene-1,2-diol. 1,1-Dichloro-2,2-bis(4-chlorophenyl)ethylene + NADH + H+ + Oxygen <=> cis-3-[2,2-Dichloro-1-(4-chlorophenyl)vinyl]-6-chlorocyclohexa-3,5-diene-1,2-diol + NAD+ (R05475, EC 1.14.12.-). Catalysed by biphenyl 2,3-dioxygenase ferredoxin component: NK8_60870.
  trans-2-Chloro-4-carboxymethylenebut-2-en-1,4-olide <=> 2,5-Dichloro-cis,cis-muconate. trans-2-Chloro-4-carboxymethylenebut-2-en-1,4-olide + Hydrochloric acid <=> 2,5-Dichloro-cis,cis-muconate (R05392, EC 5.5.1.7). Catalysed by chloromuconate cycloisomerase: tfdD.
  Ethanol <=> Acetaldehyde. Ethanol + 2 Ferricytochrome c <=> 2 Ferrocytochrome c + Acetaldehyde + 2 H+ (R05198, EC 1.1.2.8). Catalysed by alcohol dehydrogenase (cytochrome c): NK8_60250.
  2-Chloroethanol <=> Chloroacetaldehyde. 2-Chloroethanol + 2 Ferricytochrome c <=> Chloroacetaldehyde + 2 Ferrocytochrome c + 2 H+ (R05285, EC 1.1.2.8). Catalysed by alcohol dehydrogenase (cytochrome c): NK8_60250.
  Chloroacetaldehyde <=> Chloroacetic acid. Chloroacetaldehyde + NAD+ + H2O <=> Chloroacetic acid + NADH + H+ (R05286, EC 1.2.1.3). Catalysed by aldehyde dehydrogenase (NAD+): NK8_21150, NK8_31330, NK8_35910, NK8_45320, NK8_52250, NK8_58720, NK8_63810, NK8_63920, NK8_75620, NK8_77930, NK8_78460, NK8_78630, NK8_79670.
  Chloroacetic acid <=> Glycolate. Chloroacetic acid + H2O <=> Glycolate + Hydrochloric acid (R05287, EC 3.8.1.2, 3.8.1.3). Catalysed by 2-haloacid dehalogenase: NK8_11080, NK8_59560, NK8_73740, NK8_78470; haloacetate dehalogenase: NK8_00740, NK8_57650, NK8_76440.
  4-Methylmuconolactone <=> 3-Methyl-cis,cis-hexadienedioate (R05300, EC 5.5.1.1). Catalysed by muconate cycloisomerase: NK8_35970, catB.
  trans-3-Chloro-2-propene-1-ol <=> trans-3-Chloroallyl aldehyde. trans-3-Chloro-2-propene-1-ol + NAD+ <=> trans-3-Chloroallyl aldehyde + NADH + H+ (R05233, EC 1.1.1.1). Catalysed by S-(hydroxymethyl)glutathione dehydrogenase / alcohol dehydrogenase: NK8_05640; alcohol dehydrogenase, propanol-preferring: NK8_35180, adhP, NK8_71770.
  trans-3-Chloroallyl aldehyde <=> trans-3-Chloroacrylic acid. trans-3-Chloroallyl aldehyde + H2O <=> trans-3-Chloroacrylic acid + 2 H+ (R05237, EC 1.2.1.3). Catalysed by aldehyde dehydrogenase (NAD+): NK8_21150, NK8_31330, NK8_35910, NK8_45320, NK8_52250, NK8_58720, NK8_63810, NK8_63920, NK8_75620, NK8_77930, NK8_78460, NK8_78630, NK8_79670.
